Shewanella_sp._MR-4_SEED_model (yw595/SEED): Pyridoxin (Vitamin B6) Biosynthesis
Organism: Shewanella sp.
7 reactions and 8 genes.

reaction | equation | compartment | EC | gene rule | PMID
D-erythrose 4-phosphate:NAD+ oxidoreductase | H2O + NAD + D-Erythrose4-phosphate <=> NADH + 2 H+ + 4-Phosphoerythronate | cytosol | 1.2.1.72 | (peg.2111) or (peg.558) or (peg.806) | -
4-phospho-D-erythronate:NAD+ 2-oxidoreductase | NAD + 4-Phosphoerythronate <=> NADH + H+ + 2-Oxo-3-hydroxy-4-phosphobutanoate | cytosol | 1.1.1.290 | peg.1479 | -
O-Phospho-4-hydroxy-L-threonine:2-oxoglutarate aminotransferase | 2-Oxoglutarate + 4-(Phosphonooxy)-threonine <=> L-Glutamate + 2-Oxo-3-hydroxy-4-phosphobutanoate | cytosol | 2.6.1.52 | peg.2005 | -
pyridoxine 5'-phosphate synthase | 1-deoxy-D-xylulose5-phosphate + 3-Amino-2-oxopropyl phosphate => 2 H2O + Phosphate + 2 H+ + Pyridoxine phosphate | cytosol | 2.6.99.2 | peg.2959 | -
Pyridoxine 5-phosphate:oxygen oxidoreductase (deaminating) | O2 + Pyridoxine phosphate => Pyridoxal phosphate + H2O2 | cytosol | 1.4.3.5 | peg.1629 | -
Pyridoxamine-5'-phosphate:oxygen oxidoreductase (deaminating) | H2O + O2 + Pyridoxamine phosphate => NH3 + Pyridoxal phosphate + H2O2 | cytosol | 1.4.3.5 | peg.1629 | -
NAD-dependent threonine 4-phosphate dehydrogenase | NAD + 4-(Phosphonooxy)-threonine <=> NADH + H+ + 2-Amino-3-oxo-4-phosphonooxybutyrate | cytosol | 1.1.1.262 | peg.940 | -

Genes: peg.2111, peg.558, peg.806, peg.1629, peg.2005, peg.2959, peg.940, peg.1479